Pyruvate metabolism in an organism or community that the file does not name
Subsystem of S_typhimurium_LT2 (behzadk/ParaGEM), a genome-scale metabolic model of an organism or community that the file does not name. It holds 13 reactions and 29 genes.
The model file names no subsystems; reactions are grouped by the subsystem or pathway that their identifiers have in BiGG, VMH, KEGG or MetaCyc, so a group may be only a fragment of its pathway.

1. Acetate kinase (ACKr), EC 2.7.2.15
   Acetate + ATP ⇌ Acetyl phosphate + ADP  (cytosol)
   Genes: AAL20799_1 or AAL21238_1 or AAL22115_1

2. Phosphotransacetylase (PTAr), EC 2.3.1.8
   Acetyl-CoA + Phosphate ⇌ Acetyl phosphate + CoA  (cytosol)
   Genes: AAL21239_1 or AAL21360_1

3. Acetyl-CoA synthetase (ACS), EC 6.2.1.1
   Acetate + ATP + CoA → Acetyl-CoA + AMP + Diphosphate  (cytosol)
   Genes: AAL23099_1

4. Acetaldehyde dehydrogenase (acetylating) (ACALD), EC 1.2.1.10
   Acetaldehyde + CoA + NAD+ ⇌ Acetyl-CoA + H+ + NADH  (cytosol)
   Genes: AAL20667_1

5. Acetaldehyde dehydrogenase (ADHEr)
   Acetyl-CoA + 2 H+ + 2 NADH → CoA + Ethanol + 2 NAD+  (cytosol)
   Genes: AAL20667_1

6. Alcohol dehydrogenase (ethanol) (ALCD2x), EC 1.1.1.71
   Ethanol + NAD+ ⇌ Acetaldehyde + H+ + NADH  (cytosol)
   Genes: AAL20485_1 or AAL20545_1 or AAL20667_1 or AAL22884_1

7. Alcohol dehydrogenase  reverse rxn  acetaldehyde   ethanol (ALCD2ir), EC 1.1.1.71
   Acetaldehyde + H+ + NADH → Ethanol + NAD+  (cytosol)
   Genes: AAL20485_1

8. Aldose reductase (acetol) (ALR3)
   Acetol + H+ + NADPH → (S)-Propane-1,2-diol + NADP+  (cytosol)
   Genes: AAL20956_1

9. D-lactate dehydrogenase (LDH_D), EC 1.1.1.28
   D-Lactate + NAD+ ⇌ H+ + NADH + Pyruvate  (cytosol)
   Genes: AAL20565_1 or AAL21071_1

10. Pyruvate formate lyase (PFL), EC 2.3.1.54
   CoA + Pyruvate → Acetyl-CoA + Formate  (cytosol)
   Genes: AAL22114_1 or (AAL19904_1 and AAL19907_1) or (AAL19904_1 and AAL21540_1) or (AAL19904_1 and AAL22114_1) or (AAL22953_1 and AAL22954_1) or (AAL19904_1 and AAL19907_1 and AAL21540_1) or (AAL19904_1 and AAL21540_1 and AAL22114_1)

11. Pyruvate flavodoxin oxidoreductase (PFOR), EC 1.2.7.-, 1.2.7.1
   CoA + H+ + Pyruvate + Flavodoxin (oxidized) - obsolete → Acetyl-CoA + CO2 + Flavodoxin (reduced) - obsolete  (cytosol)
   Genes: (AAL19638_1 and AAL20569_1) or (AAL20569_1 and AAL21920_1) or (AAL21075_1 and AAL21923_1) or (AAL21075_1 and AAL23217_1)

12. Pyruvate synthase (POR5)
   CoA + 2 Flavodoxin semi oxidized + Pyruvate → Acetyl-CoA + CO2 + 2 Flavodoxin reduced + H+  (cytosol)
   Genes: (AAL19638_1 and AAL20569_1) or (AAL20569_1 and AAL21920_1)

13. Oxaloacetate decarboxylase (OAADC), EC 4.1.1.3
   H+ + Oxaloacetate → CO2 + Pyruvate  (cytosol)
   Genes: AAL20800_1 or (AAL19019_1 and AAL19705_1 and AAL19706_1)

Genes: AAL20667_1, AAL20799_1, AAL21238_1, AAL22115_1, AAL23099_1, AAL20485_1, AAL20545_1, AAL22884_1, AAL20956_1, AAL20565_1, AAL21071_1, AAL20800_1, AAL19019_1, AAL19705_1, AAL19706_1, AAL22114_1, AAL19904_1, AAL19907_1, AAL21540_1, AAL22953_1, AAL22954_1, AAL19638_1, AAL20569_1, AAL21920_1, AAL21075_1, AAL21923_1, AAL23217_1, AAL21239_1, AAL21360_1